2702.329 (emmamglass/bacterialvaginosis_interactions): D-Glutamine and D-glutamate metabolism
Organism: Gardnerella vaginalis
3 reactions and 4 genes.
The model file names no subsystems; reactions are grouped by the subsystem or pathway that their identifiers have in BiGG, VMH, KEGG or MetaCyc, so a group may be only a fragment of its pathway.
Identifiers like gvg:HMPREF0421_20475 are KEGG genes, often of other species, which seem to stand in for this genome's matching genes.

1. UDP-N-acetylmuramate:L-alanine ligase (ADP-forming), EC 6.3.2.8
   UDP-MurNAc + ATP + L-Alanine → UDP-N-acetylmuramoyl-L-alanine + ADP + Phosphate + H+  (cytosol)
   Genes: gvg:HMPREF0421_20475

2. UDP-N-acetylmuramoyl-L-alanine:D-glutamate ligase(ADP-forming), EC 6.3.2.9
   D-Glutamate + UDP-N-acetylmuramoyl-L-alanine + ATP → UDP-N-acetylmuramoyl-L-alanyl-D-glutamate + ADP + Phosphate + H+  (cytosol)
   Genes: teh:GKE56_06805 or gvg:HMPREF0421_20472

3. Glutamate Racemase, EC 5.1.1.3
   L-Glutamate ⇌ D-Glutamate  (cytosol)
   Genes: gvg:HMPREF0421_20490

Genes: gvg:HMPREF0421_20475, teh:GKE56_06805, gvg:HMPREF0421_20472, gvg:HMPREF0421_20490